SRR9274703.asm1 (Gibbons-Lab/2021_microbiome_course_data): Selenoamino acid metabolism
Organism: an organism or community that the file does not name
4 reactions and 5 genes.
The model file names no subsystems; reactions are grouped by the subsystem or pathway that their identifiers have in BiGG, VMH, KEGG or MetaCyc, so a group may be only a fragment of its pathway.

reaction | equation | compartment | EC | gene rule | PMID
SELADT: Selenate adenylyltransferase | ATP + H+ + Selenate => Adenylylselenate + Diphosphate | cytosol | 2.7.7.4 | k141_76_6 or (k141_76_4 and k141_76_5) | -
ADSELK: Adenylyl-selenate kinase | Adenylylselenate + ATP => 3'-Phosphoadenylylselenate + ADP + H+ | cytosol | 2.7.1.25 | k141_76_6 or (k141_76_4 and k141_76_5) | -
ACSERL: O3-Acetyl-L-serine acetate-lyase (adding hydrogen sulfide), cytosol | O-Acetyl-L-serine + Selenide => Acetate + Selenocysteine | cytosol | 2.5.1.47 | k141_108_61 | -
SELCYSLY3: Selenocysteine lyase (nadph) | NADPH + Selenocysteine => L-Alanine + NADP+ + Selenide | cytosol | - | k141_42_175 | -

Genes: k141_108_61, k141_76_6, k141_76_4, k141_76_5, k141_42_175